Ascorbate and aldarate metabolism in Niastella vici
Subsystem of 1703345.0 (lanl/friendlyNets), a genome-scale metabolic model of Niastella vici. It holds 4 reactions and 3 genes.
The model file names no subsystems; reactions are grouped by the subsystem or pathway that their identifiers have in BiGG, VMH, KEGG or MetaCyc, so a group may be only a fragment of its pathway.

1. L-Arabinonate hydro-lyase (rxn01828_c0), EC 4.2.1.25
   L-Arabinonate → 2-Dehydro-3-deoxy-L-pentonate + H2O  (cytosol)
   Genes: WP_081156067.1

2. D-glucarate hydro-lyase (rxn07845_c0), EC 4.2.1.40
   D-Glucarate → 2-Dehydro-3-deoxy-D-glucarate + H2O  (cytosol)
   Genes: WP_081155324.1

3. myo-Inositol:oxygen oxidoreductase (rxn00880_c0), EC 1.13.99.1
   O2 + L-Inositol → Glucuronate + H2O + H+  (cytosol)
   Genes: WP_081152057.1

4. D-Glucarate hydro-lyase (rxn01989_c0), EC 4.2.1.40
   D-Glucarate → 5-Dehydro-4-deoxy-D-glucarate + H2O  (cytosol)
   Genes: WP_081155324.1

Genes: WP_081156067.1, WP_081155324.1, WP_081152057.1